A KEGG organism pathway
Organism: Yersinia pseudotuberculosis EP2/+ (Prokaryotes > Bacteria > Enterobacteria > Yersinia)
Genes are placed on KEGG's reference pathway by orthology. The organism may not use every step.

Genes:
  rppH (BZ20_3126): RNA pyrophosphohydrolase [K08311; EC 3.6.1.-]
  BZ20_3729: ribonuclease, Rne/Rng family domain protein [K08300; EC 3.1.26.12]
  BZ20_1960: DEAD/DEAH box helicase family protein [K03732; EC 5.6.2.7]
  eno (BZ20_1331): phosphopyruvate hydratase [K01689; EC 4.2.1.11]
  pnp (BZ20_1622): polyribonucleotide nucleotidyltransferase [K00962; EC 2.7.7.8]
  BZ20_778: hypothetical protein [K11927; EC 5.6.2.7]
  rnr (BZ20_1675): ribonuclease R [K12573; EC 3.1.13.1]
  BZ20_1620: DEAD/DEAH box helicase family protein [K05592; EC 5.6.2.7]
  recQ (BZ20_1920): ATP-dependent DNA helicase RecQ [K03654; EC 5.6.2.4]
  rho (BZ20_1958): transcription termination factor Rho [K03628]
  pfkA (BZ20_2048): 6-phosphofructokinase [K00850; EC 2.7.1.11]
  dnaK (BZ20_1482): chaperone protein DnaK [K04043]
  groL (BZ20_1706): chaperonin GroL [K04077; EC 5.6.1.7]
  hfq (BZ20_1682): RNA chaperone Hfq [K03666]
  ppk1 (BZ20_3405): polyphosphate kinase 1 [K00937; EC 2.7.4.1]
  pcnB (BZ20_1353): poly(A) polymerase family protein [K00970; EC 2.7.7.19]

Name of this pathway: RNA degradation - Yersinia pseudotuberculosis EP2/+
KEGG pathway ypr03018
Class: Genetic Information Processing > Folding, sorting and degradation
